ecoli_k12_genome (kshitijtandon/fisabio-gapseq-workshop): PEPTIDOGLYCANSYN-PWY2
Organism: an organism or community that the file does not name
14 reactions and 12 genes.

1. glutamate racemase (rxn00193_c0), EC 5.1.1.3
   L-Glutamate ⇌ D-Glutamate  (cytosol)
   Genes: NP_417317.1 or NP_418402.2

2. UDP-N-acetylmuramoyl-L-alanine:D-glutamate ligase(ADP-forming) (rxn02008_c0), EC 6.3.2.9
   ATP + D-Glutamate + UDP-N-acetylmuramoyl-L-alanine → Phosphate + H+ + ADP + UDP-N-acetylmuramoyl-L-alanyl-D-glutamate  (cytosol)
   Genes: NP_414630.1

3. UDP-N-acetylmuramoyl-L-alanyl-D-glutamate:(L)-meso-2,6-diaminoheptanedioate gamma-ligase (ADP-forming) (rxn02011_c0), EC 6.3.2.13
   ATP + meso-2,6-Diaminopimelate + UDP-N-acetylmuramoyl-L-alanyl-D-glutamate → Phosphate + H+ + ADP + UDP-N-acetylmuramoyl-L-alanyl-D-gamma-glutamyl-meso-2-6-diaminopimelate  (cytosol)
   Genes: NP_414627.1

4. UDP-N-acetylmuramoyl-L-alanyl-D-glutamyl-meso-2,6-diaminoheptanedioate:D-alanyl-D-alanine ligase(ADP-forming) (rxn03164_c0), EC 6.3.2.10
   ATP + Ala-Ala + UDP-N-acetylmuramoyl-L-alanyl-D-gamma-glutamyl-meso-2-6-diaminopimelate → Phosphate + H+ + ADP + UDP-N-acetylmuramoyl-L-alanyl-D-glutamyl-6-carboxy-L-lysyl-D-alanyl- D-alanine  (cytosol)
   Genes: NP_414628.1

5. UDP-N-acetylmuramoyl-L-alanyl-gamma-D-glutamyl-meso-2,6-diaminopimeloyl-D-alanyl-D-alanine:undecaprenyl-phosphate phospho-N-acetylmuramoyl-pentapeptide-transferase (rxn03904_c0), EC 2.7.8.13
   Undecaprenylphosphate + UDP-N-acetylmuramoyl-L-alanyl-D-glutamyl-6-carboxy-L-lysyl-D-alanyl- D-alanine ⇌ UMP + Undecaprenyl-diphospho-N-acetylmuramoyl-L-alanyl-D-glutamyl-meso-2-6-diaminopimeloyl-D-alanyl-D-alanine  (cytosol)
   Genes: NP_414629.1

6. UDPMurAc(oyl-L-Ala-D-gamma-Glu-L-Lys-D-Ala-D-Ala):undecaprenyl-phosphate phospho-N-acetylmuramoyl-pentapeptide-transferase (rxn03903_c0), EC 2.7.8.13
   Undecaprenylphosphate + UDPMurAc(oyl-L-Ala-D-gamma-Glu-L-Lys-D-Ala-D-Ala) ⇌ UMP + MurAc(oyl-L-Ala-D-gamma-Glu-L-Lys-D-Ala-D-Ala)-diphospho- undecaprenol  (cytosol)
   Genes: NP_414629.1

7. UDP-N-acetyl-D-glucosamine:N-acetyl-alpha-D-muramyl(oyl-L-Ala-gamma-D-Glu-L-Lys-D-Ala-D-Ala)-diphosphoundecaprenol 4-beta-N-acetylglucosaminlytransferase (rxn03933_c0), EC 2.4.1.227
   UDP-N-acetylglucosamine + MurAc(oyl-L-Ala-D-gamma-Glu-L-Lys-D-Ala-D-Ala)-diphospho- undecaprenol ⇌ UDP + Undecaprenyl-diphospho-N-acetylmuramoyl-(N-acetylglucosamine)-L-alanyl-gamma-D-glutamyl-L-lysyl-D-alanyl-D-alanine  (cytosol)
   Genes: NP_414632.1

8. UDP-N-acetyl-D-glucosamine:undecaprenyl-diphospho-N-acetylmuramoyl-L-alanyl-gamma-D-glutamyl-meso-2,6-diaminopimeloyl-D-alanyl-D-alanine 4-beta-N-acetylglucosaminlytransferase (rxn03408_c0), EC 2.4.1.227
   UDP-N-acetylglucosamine + Undecaprenyl-diphospho-N-acetylmuramoyl-L-alanyl-D-glutamyl-meso-2-6-diaminopimeloyl-D-alanyl-D-alanine ⇌ UDP + Undecaprenyl-diphospho-N-acetylmuramoyl--N-acetylglucosamine-L-ala-D-glu-meso-2-6-diaminopimeloyl-D-ala-D-ala  (cytosol)
   Genes: NP_414632.1

9. Phosphoenolpyruvate:UDP-N-acetyl-D-glucosamine 1-carboxyvinyl-transferase (rxn00461_c0), EC 2.5.1.7
   Phosphoenolpyruvate + UDP-N-acetylglucosamine → Phosphate + UDP-N-acetylglucosamine enolpyruvate  (cytosol)
   Genes: NP_417656.1

10. UDP-N-acetylmuramate:NADP+ oxidoreductase (rxn02284_c0), EC 1.3.1.98, 1.1.1.158
   H+ + NADH + UDP-N-acetylglucosamine enolpyruvate → NAD + UDP-MurNAc  (cytosol)
   Genes: NP_418403.1

11. UDP-N-acetylmuramate:L-alanine ligase (ADP-forming) (rxn02286_c0), EC 6.3.2.8
   ATP + L-Alanine + UDP-MurNAc → Phosphate + H+ + ADP + UDP-N-acetylmuramoyl-L-alanine  (cytosol)
   Genes: NP_414633.1

12. UDP-N-acetylmuramate:NADP+ oxidoreductase (rxn02285_c0), EC 1.3.1.98, 1.1.1.158
   H+ + NADPH + UDP-N-acetylglucosamine enolpyruvate → NADP + UDP-MurNAc  (cytosol)
   Genes: NP_418403.1

13. D-AlanineD-Alanine ligase (ADP-forming) (rxn00851_c0), EC 6.3.2.4
   ATP + 2 D-Alanine → Phosphate + H+ + ADP + Ala-Ala  (cytosol)
   Genes: NP_414634.1 or NP_414915.1

14. UDP-N-acetylmuramoyl-L-alanyl-D-glutamyl-L-lysine:alanyl-D-alanine ligase (ADP-forming) (rxn03140_c0), EC 6.3.2.10
   ATP + Ala-Ala + UDP-N-acetylmuramoyl-L-alanyl-D-glutamyl-L-lysine → Phosphate + H+ + ADP + UDP-N-acetylmuramoyl-L-alanyl-D-glutamyl-L-lysyl-D-alanyl-D-alanine  (cytosol)
   Genes: NP_414628.1

Genes: NP_417317.1, NP_418402.2, NP_417656.1, NP_414634.1, NP_414915.1, NP_414630.1, NP_414627.1, NP_418403.1, NP_414633.1, NP_414628.1, NP_414632.1, NP_414629.1